Pyrimidine catabolism in an organism or community that the file does not name
Subsystem of SRR9205717.asm1 (Gibbons-Lab/2021_microbiome_course_data), a genome-scale metabolic model of an organism or community that the file does not name. It holds 3 reactions and 3 genes.
The model file names no subsystems; reactions are grouped by the subsystem or pathway that their identifiers have in BiGG, VMH, KEGG or MetaCyc, so a group may be only a fragment of its pathway.

- 5,6-Dihydrothymine + H2O → 3-Ureidoisobutyrate + H+ in the cytosol. Dihydropyrimidinase (dihydrothymine) (EC 3.5.2.2), encoded by k141_41_62.
- 5,6-dihydrouracil + Nicotinamide adenine dinucleotide phosphate ⇌ H+ + Nicotinamide adenine dinucleotide phosphate - reduced + Uracil in the cytosol. Dihydrouracil dehydrogenase (NADP) (EC 1.3.1.2), encoded by k141_113_5 or (k141_113_5 and k141_37_15).
- 5,6-Dihydrothymine + Nicotinamide adenine dinucleotide phosphate ⇌ H+ + Nicotinamide adenine dinucleotide phosphate - reduced + Thymine in the cytosol. Dihydrothymin dehydrogenase (NADP) (EC 1.3.1.2), encoded by k141_113_5 or (k141_113_5 and k141_37_15).

Genes: k141_41_62, k141_113_5, k141_37_15